AGORA2 Helicobacter pylori 35A: Beta-alanine metabolism
Organism: Helicobacter pylori 35A
3 reactions and 4 genes.
Reactions are grouped by the subsystem they have in other AGORA2 strains.

1. Aminobutyraldehyde Dehydrogenase (ABUTD), EC 1.2.1.-, 1.2.1.19, 1.2.1.3
   4-Aminobutanal + H2O + NAD+ → 4-Aminobutanoate + 2 H+ + NADH  (cytoplasm)
   Genes: WP_000860917.1 or HMPREF4655_RS06720

2. Aspartate 1-Decarboxylase (ASP1DC), EC 4.1.1.11, 4.1.1.15
   L-aspartate + H+ → beta-alanine + CO2  (cytoplasm)
   Genes: 585535.5.1571.peg

3. beta-Alanyl-N(pai)-methyl-L-histidine hydrolase (BAMHH)
   Anserine + H2O ⇌ 3-Methylhistidine + beta-alanine  (cytoplasm)
   Genes: HMPREF4655_RS03170